iCN718 strain model 470.771: FUM transport
Organism: Acinetobacter baumannii strain 470.771
3 reactions and 3 genes.

- Fumarate [extracellular space] + H+ [extracellular space] -> Fumarate [cytosol] + H+ [cytosol]. Fumarate reversible transport via symport, encoded by ABAYE2858.
- Fumarate [extracellular space] + 2 H+ [extracellular space] -> Fumarate [cytosol] + 2 H+ [cytosol]. Fumarate transport via proton symport (2 H), encoded by ABAYE1360 or ABAYE1202.
- Fumarate [extracellular space] + Succinate [cytosol] -> Fumarate [cytosol] + Succinate [extracellular space]. Succinate:fumarate antiporter, no gene assigned.

Genes: ABAYE2858, ABAYE1360, ABAYE1202